One subsystem of AGORA2 Helicobacter pylori NQ1671, a genome-scale metabolic model of Helicobacter pylori NQ1671, version 2.01: 9 reactions and 7 genes.
Reactions are grouped by the subsystem they have in other AGORA2 strains.

- Acetyl-CoA + Butanoyl-CoA <=> 3-Oxohexanoyl-CoA + CoA in the cytoplasm. acetyl-CoA C-acyltransferase (butanoyl-CoA) (r) (EC 2.3.1.16), encoded by HPNQ1671_RS05835 or WP_001006936.1 or HPNQ1671_RS05835. MetaNetX MNXR343.
- Acetyl-CoA + Hexanoyl-CoA (n-C6:0CoA) <=> 3-Oxooctanoyl-CoA + CoA in the cytoplasm. acetyl-CoA C-acyltransferase (hexanoyl-CoA) (r) (EC 2.3.1.16), encoded by HPNQ1671_RS05835. MetaNetX MNXR344.
- Acetyl-CoA + Octanoyl-CoA (n-C8:0CoA) <=> 3-Oxodecanoyl-CoA + CoA in the cytoplasm. acetyl-CoA C-acyltransferase (octanoyl-CoA) (r) (EC 2.3.1.16), encoded by HPNQ1671_RS05835. MetaNetX MNXR345.
- Acetyl-CoA + Decanoyl-CoA (n-C10:0CoA) <=> 3-Oxododecanoyl-CoA + CoA in the cytoplasm. acetyl-CoA C-acyltransferase (decanoyl-CoA) (r) (EC 2.3.1.16), encoded by HPNQ1671_RS05835. MetaNetX MNXR346.
- Acetyl-CoA + Dodecanoyl-CoA (n-C12:0CoA) <=> 3-Oxotetradecanoyl-CoA + CoA in the cytoplasm. acetyl-CoA C-acyltransferase (dodecanoyl-CoA) (r) (EC 2.3.1.16), encoded by HPNQ1671_RS05835. MetaNetX MNXR347.
- Acetyl-CoA + Tetradecanoyl-CoA (n-C14:0CoA) <=> 3-oxopalmitoyl-CoA(4-) + CoA in the cytoplasm. acetyl-CoA C-acyltransferase (tetradecanoyl-CoA) (r) (EC 2.3.1.16), encoded by HPNQ1671_RS05835. MetaNetX MNXR348.
- H2O + O-Acylcarnitine <=> R total + L-Carnitine + H+ in the cytoplasm. O-Acylcarnitine acylhydrolase, encoded by WP_000542157.1.
- acyl carrier protein + Acetyl-CoA <=> Acetyl-ACP + CoA in the cytoplasm. Acetyl Coenzyme A Acp Transacylase (EC 2.3.1.38), encoded by HPNQ1671_RS07545 and HPNQ1671_RS03690. MetaNetX MNXR35617.
- acyl carrier protein + Malonyl-CoA <=> CoA + Malonyl-[acyl-carrier protein] in the cytoplasm. Malonyl Coenzyme A-Acp Transacylase (EC 2.3.1.85), encoded by WP_001198972.1 or HPNQ1671_RS06980. MetaNetX MNXR35619.

Genes: HPNQ1671_RS05835, WP_001006936.1, WP_000542157.1, HPNQ1671_RS07545, HPNQ1671_RS03690, WP_001198972.1, HPNQ1671_RS06980

Subsystem: Fatty acid oxidation